One subsystem of Lactococcus lactis subsp. lactis Il1403 SEED model (ModelSEED/ProjectNotebooks), a genome-scale metabolic model of Lactococcus lactis subsp. lactis Il1403: 8 reactions and 7 genes.
The model file names no subsystems; reactions are grouped by the subsystem or pathway that their identifiers have in BiGG, VMH, KEGG or MetaCyc, so a group may be only a fragment of its pathway.

- 2 NADPH + 2 H+ + HMG-CoA => 2 NADP + CoA + Mevalonic acid in the cytosol. (R)-Mevalonate:NADP+ oxidoreductase (CoA acylating) (EC 1.1.1.34), encoded by peg.1612.
- ATP + Mevalonic acid => ADP + 5-phosphomevalonate in the cytosol. ATP:(R)-mevalonate 5-phosphotransferase (EC 2.7.1.36), encoded by peg.412.
- ATP + 5-phosphomevalonate => ADP + 5-diphosphomevalonate in the cytosol. ATP:(R)-5-phosphomevalonate phosphotransferase (EC 2.7.4.2), encoded by peg.414.
- ATP + 5-diphosphomevalonate => ADP + Phosphate + CO2 + Isopentenyldiphosphate in the cytosol. ATP:(R)-5-diphosphomevalonate carboxy-lyase (dehydrating) (EC 4.1.1.33), encoded by peg.413.
- Isopentenyldiphosphate + DMAPP => PPi + Geranyldiphosphate in the cytosol. Dimethylallyl-diphosphate:isopentenyl-diphosphate (EC 2.5.1.1), encoded by peg.878.
- Isopentenyldiphosphate + Geranyldiphosphate => PPi + Farnesyldiphosphate in the cytosol. Geranyl-diphosphate:isopentenyl-diphosphate geranyltrans-transferase (EC 2.5.1.1), encoded by peg.878.
- 8 Isopentenyldiphosphate + Farnesyldiphosphate => 8 PPi + Bactoprenyl diphosphate in the cytosol. Undecaprenyl diphosphate synthase (EC 2.5.1.31), encoded by peg.2185.
- Isopentenyldiphosphate <=> DMAPP in the cytosol. Isopentenyl-diphosphate delta3-delta2-isomerase (EC 5.3.3.2), encoded by peg.415.

Genes: peg.878, peg.1612, peg.2185, peg.412, peg.413, peg.414, peg.415

Subsystem: Terpenoid backbone biosynthesis